One subsystem of Lactobacillus salivarius strain KLA003 (Tjmoutinho/Lactobacillus), a genome-scale metabolic model of Ligilactobacillus salivarius: 16 reactions and 2 genes.
The model file names no subsystems; reactions are grouped by the subsystem or pathway that their identifiers have in BiGG, VMH, KEGG or MetaCyc, so a group may be only a fragment of its pathway.

1. cobyrinate:L-glutamine amido-ligase (ADP-forming), EC 6.3.5.11
   2 H2O + 2 ATP + 2 L-Glutamine + Cobyrinate <-> 2 ADP + 2 Phosphate + 2 L-Glutamate + 2 H+ + Cob(II)yrinate diamide  (cytosol)
   Genes: 1624__SBML_DOTSSBML_DOT__peg_._2334

2. L-Glutamate:tRNA(Glu) ligase (AMP-forming), EC 6.1.1.17, 6.1.1.24
   ATP + L-Glutamate + tRNA-Glu -> PPi + AMP + H+ + L-Glutamyl-tRNA-Glu  (cytosol)
   Genes: 1624__SBML_DOTSSBML_DOT__peg_._1733

3. Fe(II):oxygen oxidoreductase, EC 1.16.3.1
   2 H2O + 4 fe3 -> O2 + 4 H+ + 4 Fe2+  (cytosol)

4. S-Adenosyl-L-methionine:uroporphyrin-III C-methyltransferase, EC 4.99.1.4
   Sirohydrochlorin + Fe2+ -> 2 H+ + Siroheme  (cytosol)

5. protoheme ferro-lyase (protoporphyrin-forming), EC 4.99.1.1
   Heme + 2 H+ -> Protoporphyrin + Fe2+  (cytosol)

6. Protoporphyrinogen-IX:oxygen oxidoreductase, EC 1.3.3.4
   6 H2O + 2 Protoporphyrin -> 3 O2 + 2 ProtoporphyrinogenIX  (cytosol)

7. Coproporphyrinogen:oxygen oxidoreductase(decarboxylating), EC 1.3.3.3
   2 H2O + 2 CO2 + ProtoporphyrinogenIX -> O2 + 2 H+ + CoproporphyrinogenIII  (cytosol)

8. Uroporphyrinogen-III carboxy-lyase, EC 4.1.1.37
   4 CO2 + CoproporphyrinogenIII -> 4 H+ + UroporphyrinogenIII  (cytosol)

9. S-Adenosyl-L-methionine:uroporphyrin-III C-methyltransferase, EC 2.1.1.107
   2 S-Adenosyl-L-methionine + UroporphyrinogenIII -> 2 S-Adenosyl-homocysteine + H+ + Precorrin 2  (cytosol)

10. S-Adenosyl-L-methionine:uroporphyrin-III C-methyltransferase, EC 1.3.1.76
   NAD + Precorrin 2 -> NADH + 2 H+ + Sirohydrochlorin  (cytosol)

11. ATP:cobinamide Cobeta-adenosyltransferase, EC 2.5.1.17
   ATP + H+ + Cobinamide -> Triphosphate + Adenosyl cobinamide  (cytosol)

12. Adenosyl cobinamide kinase, EC 2.7.1.156
   ATP + Adenosyl cobinamide -> ADP + H+ + Adenosyl cobinamide phosphate  (cytosol)

13. Adenosyl cobinamide phosphate guanyltransferase, EC 2.7.7.62
   GTP + Adenosyl cobinamide phosphate -> PPi + H+ + Adenosylcobinamide-GDP  (cytosol)

14. Adenosylcobalamin 5'-phosphate synthase, EC 2.7.8.26
   alpha-Ribazole + Adenosylcobinamide-GDP -> H+ + GMP + Calomide  (cytosol)

15. Nicotinate-nucleotide:dimethylbenzimidazole phospho-D-ribosyltransferase, EC 2.4.2.21
   Nicotinate ribonucleotide + Dimethylbenzimidazole -> H+ + Niacin + alpha-Ribazole 5'-phosphate  (cytosol)

16. alpha-ribazole 5-phosphate phosphatase, EC 3.1.3.73
   H2O + alpha-Ribazole 5'-phosphate -> Phosphate + alpha-Ribazole  (cytosol)

Genes: 1624__SBML_DOTSSBML_DOT__peg_._1733, 1624__SBML_DOTSSBML_DOT__peg_._2334

Subsystem: Porphyrin and chlorophyll metabolism